Glycosphingolipid biosynthesis-ganglio series in Homo sapiens
Subsystem of blankName (saracardoso/Metabolic_Models), a genome-scale metabolic model of Homo sapiens. It holds 32 reactions and 24 genes.

1. MAR00815, EC 2.4.1.92
   LacCer pool + UDP-N-acetyl-D-galactosamine => GA2 + H+ + UDP  (cytosol)
   Genes: B4GALNT1
   KEGG R05938; MetaNetX MNXR108205

2. MAR00816, EC 2.4.1.62
   GA2 + UDP-galactose => GA1 + H+ + UDP  (cytosol)
   Genes: B3GALT4
   KEGG R05956; MetaNetX MNXR109323 Closed in the default model.

3. MAR00817, EC 2.4.99.4
   CMP-N-acetylneuraminate + GA1 => CMP + GM1b + H+  (cytosol)
   Genes: ST3GAL1 or ST3GAL4 or ST3GAL2
   KEGG R05957; MetaNetX MNXR109963 Closed in the default model.

4. MAR00822, EC 2.4.99.-
   CMP-N-acetylneuraminate + GM1b => CMP + GD1c + H+  (cytosol)
   Genes: ST8SIA5
   KEGG R05958; MetaNetX MNXR104587 Closed in the default model.

5. MAR00823, EC 2.4.99.-, 2.4.99.7
   CMP-N-acetylneuraminate + GM1b => CMP + GD1a + H+  (cytosol)
   Genes: ST6GALNAC5 or ST6GALNAC4 or ST6GALNAC6 or ST6GALNAC3
   KEGG R05959; MetaNetX MNXR109964 Closed in the default model.

6. MAR00838, EC 3.2.1.18
   GD1a + H2O => GM1 + N-acetylneuraminate  (cytosol)
   Genes: NEU2 or NEU3 or NEU4 or NEU1
   KEGG R06253; MetaNetX MNXR109025 Closed in the default model.

7. MAR00830, EC 3.2.1.23
   GM1 + H2O => galactose + GM2  (cytosol)
   Genes: LCT and GLB1L and GLB1 and TMPPE
   KEGG R06010; MetaNetX MNXR109012, MNXR124157 Closed in the default model.

8. MAR00828, EC 3.2.1.52
   GM2 + H2O => GM3 + N-acetylgalactosamine  (cytosol)
   Genes: HEXB or HEXD or HEXA
   KEGG R06004; MetaNetX MNXR108983

9. MAR00825, EC 3.2.1.18
   GM3 + H2O => LacCer pool + N-acetylneuraminate  (cytosol)
   Genes: NEU2 or NEU3 or NEU4 or NEU1
   KEGG R05999; MetaNetX MNXR108206 Closed in the default model.

10. MAR00824, EC 2.4.99.9
   CMP-N-acetylneuraminate + LacCer pool => CMP + GM3 + H+  (cytosol)
   Genes: ST3GAL5
   KEGG R05937; MetaNetX MNXR108203 Closed in the default model.

11. MAR00827, EC 2.4.1.92
   GM3 + UDP-N-acetyl-D-galactosamine => GM2 + H+ + UDP  (cytosol)
   Genes: B4GALNT1
   KEGG R05939; MetaNetX MNXR108982

12. MAR00829, EC 2.4.1.62
   GM2 + UDP-galactose => GM1 + H+ + UDP  (cytosol)
   Genes: B3GALT4
   KEGG R05941; MetaNetX MNXR109010 Closed in the default model.

13. MAR00837, EC 2.4.99.4
   CMP-N-acetylneuraminate + GM1 => CMP + GD1a + H+  (cytosol)
   Genes: ST3GAL1 or ST3GAL4 or ST3GAL2
   KEGG R05942; MetaNetX MNXR109023 Closed in the default model.

14. MAR00839, EC 2.4.99.-
   CMP-N-acetylneuraminate + GD1a => CMP + GT1a + H+  (cytosol)
   Genes: ST8SIA5
   KEGG R05943; MetaNetX MNXR109029 Closed in the default model.

15. MAR00854, EC 2.4.99.8
   CMP-N-acetylneuraminate + GT1a => CMP + GQ1b + H+  (cytosol)
   Genes: ST8SIA1
   KEGG R05995; MetaNetX MNXR109325 Closed in the default model.

16. MAR00847, EC 3.2.1.18
   GQ1b + H2O => GT1b + N-acetylneuraminate  (cytosol)
   Genes: NEU2 or NEU3 or NEU4 or NEU1
   KEGG R05996; MetaNetX MNXR109327 Closed in the default model.

17. MAR00845, EC 3.2.1.18
   GT1b + H2O => GD1b + N-acetylneuraminate  (cytosol)
   Genes: NEU2 or NEU3 or NEU4 or NEU1
   KEGG R05998; MetaNetX MNXR109328 Closed in the default model.

18. MAR00844, EC 2.4.99.4
   CMP-N-acetylneuraminate + GD1b => CMP + GT1b + H+  (cytosol)
   Genes: ST3GAL1 or ST3GAL4 or ST3GAL2
   KEGG R05949; MetaNetX MNXR104548 Closed in the default model.

19. MAR00846, EC 2.4.99.-
   CMP-N-acetylneuraminate + GT1b => CMP + GQ1b + H+  (cytosol)
   Genes: ST8SIA5
   KEGG R05950; MetaNetX MNXR109326 Closed in the default model.

20. MAR00848, EC 2.4.99.-
   CMP-N-acetylneuraminate + GT1b => CMP + GQ1balpha + H+  (cytosol)
   Genes: ST6GALNAC6
   KEGG R05951; MetaNetX MNXR104575 Closed in the default model.

21. MAR00853, EC 2.4.99.8
   CMP-N-acetylneuraminate + GD1a => CMP + GT1b + H+  (cytosol)
   Genes: ST8SIA1
   KEGG R06000; MetaNetX MNXR109030 Closed in the default model.

22. MAR00852, EC 2.4.99.8
   CMP-N-acetylneuraminate + GM1 => CMP + GD1b + H+  (cytosol)
   Genes: ST8SIA1
   KEGG R06005; MetaNetX MNXR109024 Closed in the default model.

23. MAR00850, EC 3.2.1.18
   GM2 + H2O => GA2 + N-acetylneuraminate  (cytosol)
   Genes: NEU2 or NEU3 or NEU4 or NEU1
   KEGG R06012; MetaNetX MNXR109013 Closed in the default model.

24. MAR00821, EC 3.2.1.52
   GA2 + H2O => LacCer pool + N-acetylgalactosamine  (cytosol)
   Genes: HEXB or HEXD or HEXA
   KEGG R06001; MetaNetX MNXR108207

25. MAR00849, EC 2.4.99.9
   CMP-N-acetylneuraminate + GA2 => CMP + GM2 + H+  (cytosol)
   Genes: ST6GALNAC2 or ST3GAL5
   KEGG R06007; MetaNetX MNXR109009 Closed in the default model.

26. MAR00851, EC 2.4.99.8
   CMP-N-acetylneuraminate + GM2 => CMP + GD2 + H+  (cytosol)
   Genes: ST8SIA1
   KEGG R06009; MetaNetX MNXR109011 Closed in the default model.

27. MAR00843, EC 2.4.1.62
   GD2 + UDP-galactose => GD1b + H+ + UDP  (cytosol)
   Genes: B3GALT4
   KEGG R05948; MetaNetX MNXR96162 Closed in the default model.

28. MAR00841, EC 2.4.99.8
   CMP-N-acetylneuraminate + GM3 => CMP + GD3 + H+  (cytosol)
   Genes: ST8SIA1
   KEGG R05940; MetaNetX MNXR108981 Closed in the default model.

29. MAR00842, EC 2.4.1.92
   GD3 + UDP-N-acetyl-D-galactosamine => GD2 + H+ + UDP  (cytosol)
   Genes: B4GALNT1
   KEGG R05946; MetaNetX MNXR99981 Closed in the default model.

30. MAR00855, EC 2.4.99.8, 2.4.99.-
   CMP-N-acetylneuraminate + GD3 => CMP + GT3 + H+  (cytosol)
   Genes: ST8SIA5 or ST8SIA1
   KEGG R05947; MetaNetX MNXR109961 Closed in the default model.

31. MAR00819, EC 3.2.1.23
   GA1 + H2O => GA2 + galactose  (cytosol)
   Genes: LCT and GLB1L and GLB1 and TMPPE
   KEGG R05994; MetaNetX MNXR109324 Closed in the default model.

32. MAR00820, EC 2.4.99.9
   CMP-N-acetylneuraminate + GA1 => CMP + GM1 + H+  (cytosol)
   Genes: ST3GAL5
   KEGG R06003; MetaNetX MNXR109022 Closed in the default model.